Retinol metabolism in Lactobacillus acidophilus
Subsystem of Lactobacillus acidophilus strain P2 (Tjmoutinho/Lactobacillus), a genome-scale metabolic model of Lactobacillus acidophilus. It holds 4 reactions and 3 genes.
The model file names no subsystems; reactions are grouped by the subsystem or pathway that their identifiers have in BiGG, VMH, KEGG or MetaCyc, so a group may be only a fragment of its pathway.

- Palmitoyl-CoA + Retinol ⇌ CoA + Retinol palmitate in the cytosol. Palmitoyl-CoA:retinol O-acyltransferase (EC 2.3.1.76), encoded by 1579__SBML_DOTUSBML_DOT__peg_._1537.
- Retinol + Acyl-CoA ⇌ CoA + H+ + Retinyl ester in the cytosol. Acyl-CoA:retinol O-acyltransferase (EC 2.3.1.76), encoded by 1579__SBML_DOTUSBML_DOT__peg_._1537.
- NAD + Retinol ⇌ NADH + H+ + Retinal in the cytosol. Retinol:NAD+ oxidoreductase (EC 1.1.1.1, 1.1.1.105), encoded by 1579__SBML_DOTUSBML_DOT__peg_._1795 or 1579__SBML_DOTUSBML_DOT__peg_._344.
- Palmitoyl-CoA + 11-cis-Retinol ⇌ CoA + 11-cis-Retinyl palmitate in the cytosol. Palmitoyl-CoA:retinol O-acyltransferase (EC 2.3.1.76), encoded by 1579__SBML_DOTUSBML_DOT__peg_._1537.